Dioxin degradation - Burkholderia pseudomallei NCTC 13179
KEGG pathway bpk00621
Organism: Burkholderia pseudomallei NCTC 13179 (Prokaryotes > Bacteria > Betaproteobacteria > Burkholderia)
Projected from a reference pathway through KEGG orthologs, so not all of it need apply to this organism.
Class: Metabolism > Xenobiotics biodegradation and metabolism

[Reactions]
- 4-Hydroxy-2-oxopentanoate => Pyruvate + Acetaldehyde. Acetaldehyde + Pyruvate <=> 4-Hydroxy-2-oxopentanoate (R00750, EC 4.1.3.39). Catalysed by 4-hydroxy 2-oxovalerate aldolase: dmpG (BBK_4537).
- Acetaldehyde => Acetyl-CoA. Acetaldehyde + CoA + NAD+ <=> Acetyl-CoA + NADH + H+ (R00228, EC 1.2.1.10). Catalysed by acetaldehyde dehydrogenase: BBK_4538.
- 2-Hydroxymuconate <=> gamma-Oxalocrotonate (R03966, EC 5.3.2.6). Catalysed by 4-oxalocrotonate tautomerase: BBK_4519.
